Cardiolipin Biosynthesis CL(a-13:0/a-15:0/a-15:0/a-15:0)[rac] (SMP0359687)

Organism: Homo sapiens
Category: Metabolite Pathway / Metabolic

Summary
Cardiolipin (CL) is an important component of the inner mitochondrial membrane where it constitutes about 20% of the total lipid composition. It is essential for the optimal function of numerous enzymes that are involved in mitochondrial energy metabolism (Wikipedia). Cardiolipin biosynthesis occurs mainly in the mitochondria, but there also exists an alternative synthesis route for CDP-diacylglycerol that takes place in the endoplasmic reticulum. This second route may supplement this pathway. All membrane-localized enzymes are coloured dark green in the image. First, dihydroxyacetone phosphate (or glycerone phosphate) from glycolysis is used by the cytosolic enzyme glycerol-3-phosphate dehydrogenase [NAD(+)] to synthesize sn-glycerol 3-phosphate. Second, the mitochondrial outer membrane enzyme glycerol-3-phosphate acyltransferase esterifies an acyl-group to the sn-1 position of sn-glycerol 3-phosphate to form 1-acyl-sn-glycerol 3-phosphate (lysophosphatidic acid or LPA). Third, the enzyme 1-acyl-sn-glycerol-3-phosphate acyltransferase converts LPA into phosphatidic acid (PA or 1,2-diacyl-sn-glycerol 3-phosphate) by esterifying an acyl-group to the sn-2 position of the glycerol backbone. PA is then transferred to the inner mitochondrial membrane to continue cardiolipin synthesis. Fourth, magnesium-dependent phosphatidate cytidylyltransferase catalyzes the conversion of PA into CDP-diacylglycerol. Fifth, CDP-diacylglycerol--glycerol-3-phosphate 3-phosphatidyltransferase synthesizes phosphatidylglycerophosphate (PGP). Sixth, phosphatidylglycerophosphatase and protein-tyrosine phosphatase dephosphorylates PGP to form phosphatidylglycerol (PG). Last, cardiolipin synthase catalyzes the synthesis of cardiolipin by transferring a phosphatidyl group from a second CDP-diacylglycerol to PG. It requires a divalent metal cation cofactor.

Reactions among these elements
1. Dihydroxyacetone phosphate + NADH => Glycerol 3-phosphate + NAD; enzyme: Glycerol-3-phosphate dehydrogenase [NAD(+)], cytoplasmic (GPD1)
2. Anteisotridecanoyl-CoA + Glycerol 3-phosphate => Coenzyme A + LysoPA(a-13:0/0:0); enzyme: Glycerol-3-phosphate acyltransferase (GPAM)
3. LysoPA(a-13:0/0:0) + Anteisopentadecanoyl-CoA => PA(a-13:0/a-15:0) + Coenzyme A; enzyme: 1-Acyl-sn-glycerol-3-phosphate acyltransferase epsilon (AGPAT5)
4. Cytidine triphosphate + PA(a-13:0/a-15:0) => Pyrophosphate + CDP-DG(a-13:0/a-15:0); enzyme: Phosphatidate cytidylyltransferase 2 (CDS2)
5. CDP-DG(a-13:0/a-15:0) + Glycerol 3-phosphate => PGP(a-13:0/a-15:0) + Cytidine monophosphate; enzyme: CDP-diacylglycerol--glycerol-3-phosphate 3-phosphatidyltransferase, mitochondrial (PGS1)

Proteins
Glycerol-3-phosphate dehydrogenase [NAD(+)], cytoplasmic (GPD1, P21695); 1-Acyl-sn-glycerol-3-phosphate acyltransferase epsilon (AGPAT5, Q9NUQ2); Phosphatidate cytidylyltransferase 2 (CDS2, O95674); CDP-diacylglycerol--glycerol-3-phosphate 3-phosphatidyltransferase, mitochondrial (PGS1, Q32NB8); Phosphatidylglycerophosphatase and protein-tyrosine phosphatase 1 (PTPMT1, Q8WUK0); Cardiolipin synthase (CRLS1, Q9UJA2); Glycerol-3-phosphate acyltransferase

Genes in the diagram
GPAM

Metabolites
Anteisopentadecanoyl-CoA; Anteisotridecanoyl-CoA; CDP-DG(a-13:0/a-15:0); CDP-DG(a-15:0/a-15:0); Coenzyme A; Cytidine monophosphate; Cytidine triphosphate; Dihydroxyacetone phosphate; Glycerol 3-phosphate; Hydrogen Ion; LysoPA(a-13:0/0:0); NAD; NADH; PA(a-13:0/a-15:0); PG(16:0/16:0); PGP(a-13:0/a-15:0); Phosphate; Pyrophosphate; Water

References
PMID 16678169, PMID 21173190, PMID 22409430, PMID 16460752, PMID 24549054, PMID 7772607, PMID 14702039, PMID 17974005